One subsystem of SRR9219946.asm1 (Gibbons-Lab/2021_microbiome_course_data), a genome-scale metabolic model of an organism or community that the file does not name: 9 reactions and 20 genes.
The model file names no subsystems; reactions are grouped by the subsystem or pathway that their identifiers have in BiGG, VMH, KEGG or MetaCyc, so a group may be only a fragment of its pathway.

1. Glutaminase, EC 1.4.1.13, 1.4.7.1, 3.5.1.2, 3.5.1.38, 4.3.3.6, 6.3.4.2, 6.3.5.2, 6.3.5.4, 6.3.5.5
   L-Glutamine + H2O => L-Glutamate + Ammonium  (periplasm)
   Genes: k141_60_155 or k141_64_18

2. UDP N acetylglucosamine diphosphorylase, EC 2.7.7.23
   N-Acetyl-D-glucosamine 1-phosphate + H+ + UTP <=> Diphosphate + UDP-N-acetyl-D-galactosamine  (cytosol)
   Genes: k141_116_65

3. Glutamine synthetase, EC 6.3.1.2
   ATP + L-Glutamate + Ammonium => ADP + L-Glutamine + H+ + Phosphate  (cytosol)
   Genes: k141_206_4 or k141_30_101

4. Glutaminase, EC 1.4.1.13, 1.4.7.1, 3.5.1.2, 3.5.1.38, 4.3.3.6, 6.3.4.2, 6.3.5.2, 6.3.5.4, 6.3.5.5
   L-Glutamine + H2O => L-Glutamate + Ammonium  (cytosol)
   Genes: k141_105_23 or k141_111_184 or k141_148_198 or k141_148_199 or k141_1_55 or k141_203_10 or k141_60_200 or k141_64_18

5. Glutamate Decarboxylase, EC 4.1.1.15
   L-Glutamate + H+ => 4-Aminobutanoate + CO2  (cytosol)
   Genes: k141_4_1 or k141_64_38

6. Glutamate dehydrogenase  NAD, EC 1.4.1.2, 1.4.1.3, 1.4.1.4
   L-Glutamate + H2O + NAD+ <=> 2-Oxoglutarate + H+ + NADH + Ammonium  (cytosol)
   Genes: k141_60_150

7. Glutamate dehydrogenase (NADP), EC 1.4.1.13, 1.4.1.3, 1.4.1.4
   L-Glutamate + H2O + NADP+ <=> 2-Oxoglutarate + H+ + NADPH + Ammonium  (cytosol)
   Genes: k141_60_150 or (k141_134_195 and k141_134_196)

8. Glutamate synthase  NADH2, EC 1.4.1.14
   2-Oxoglutarate + L-Glutamine + H+ + NADH => 2 L-Glutamate + NAD+  (cytosol)
   Genes: k141_111_184 or k141_134_195 or (k141_134_195 and k141_134_196) or (k141_134_195 and k141_53_186 and k141_64_287)

9. Glutamate synthase (NADPH), EC 1.4.1.13
   2-Oxoglutarate + L-Glutamine + H+ + NADPH => 2 L-Glutamate + NADP+  (cytosol)
   Genes: k141_111_184 or k141_134_195 or k141_134_196 or (k141_134_195 and k141_134_196) or (k141_134_195 and k141_64_107)

Subsystem: Glutamate metabolism